new_model_v2 (LewisLabUCSD/celegans_reconciliation): coenzyme A biosynthesis
Organism: an organism or community that the file does not name
5 reactions and 5 genes.

- ATP + (R)-Pantothenate -> ADP + 2 H+ + D-4-Phosphopantothenate in the cytosol. Pantothenate kinase (EC 2.7.1.33), encoded by C42D8.3. proteins: C42D8.3
- L-Cysteine + CTP + D-4-Phosphopantothenate <-> H+ + Diphosphate + CMP + N-((R)-4-Phosphopantothenoyl)-L-cysteine in the cytosol. Phosphopantothenate--cysteine ligase (EC 6.3.2.5), encoded by Y71H2AM.6. proteins: MONOMER909-3096
- H+ + N-((R)-4-Phosphopantothenoyl)-L-cysteine <-> CO2 + Pantetheine 4-phosphate in the cytosol. Phosphopantothenoylcysteine decarboxylase (EC 4.1.1.36), encoded by F25H9.6. proteins: F25H9.6
- ATP + Pantetheine 4-phosphate -> Diphosphate + Dephospho-CoA in the cytosol. Pantetheine-phosphate adenylyltransferase (EC 2.7.7.3), encoded by Y65B4A.8. proteins: Y65B4A.8
- ATP + Dephospho-CoA -> ADP + 2 H+ + CoA in the cytosol. Dephospho-CoA kinase (EC 2.7.1.24), encoded by (Y65B4A.8) or (T05G5.5). proteins: Y65B4A.8, T05G5.5